1778.48 (emmamglass/ProbioticsAndWomensHealth), a genome-scale metabolic model of Mycobacterium gordonae: subsystems with one or two reactions
The model file names no subsystems; reactions are grouped by the subsystem or pathway that their identifiers have in BiGG, VMH, KEGG or MetaCyc, so a group may be only a fragment of its pathway.
The model names genes by KEGG entries, such as mcht:MCHIJ_06410. These are probably homologs, not this organism's own genes.

D-Arginine and D-ornithine metabolism
- 2,4-Diaminopentanoate + H2O + NADP <-> 2-Amino-4-oxopentanoate + NADPH + NH3 + H+ in the cytosol. D-Threo-2,4-Diaminopentanoate:Nadp+ Oxidoreductase(Deaminating) (EC 1.4.1.12), encoded by mcht:MCHIJ_06410 or mfj:MFLOJ_52860 or mavi:RC58_17490 or mchi:AN480_25760 or mgi:Mflv_0926 or mfj:MFLOJ_38680 or mdu:MDUV_00200 or aja:AJAP_11345 or aeb:C6I20_03175 or mkn:MKAN_08225 or mav:MAV_4999 or mmi:MMAR_4582 or mmal:CKJ54_08385 or myo:OEM_16720 or mmm:W7S_08800 or mfj:MFLOJ_58450 or mli:MULP_03623 or mit:OCO_18780.
- H2O + NAD + 2,4-Diaminopentanoate <-> NADH + NH3 + H+ + 2-Amino-4-oxopentanoate in the cytosol. D-threo-2,4-diaminopentanoate:NAD+ oxidoreductase (deaminating) (EC 1.4.1.12), encoded by mcht:MCHIJ_06410 or mfj:MFLOJ_52860 or mavi:RC58_17490 or mchi:AN480_25760 or mgi:Mflv_0926 or mfj:MFLOJ_38680 or mdu:MDUV_00200 or aja:AJAP_11345 or aeb:C6I20_03175 or mkn:MKAN_08225 or mav:MAV_4999 or mmi:MMAR_4582 or mmal:CKJ54_08385 or myo:OEM_16720 or mmm:W7S_08800 or mfj:MFLOJ_58450 or mli:MULP_03623 or mit:OCO_18780.

Biosynthesis of siderophore group nonribosomal peptides
- Isochorismate -> SALC + Pyruvate in the cytosol. Isochorismate Pyruvate-Lyase (Salicylate-Forming) (EC 4.2.99.21), encoded by mtue:J114_12775 or amr:AM1_2333.
- 2,3-Dihydroxy-2,3-dihydrobenzoate + NAD -> 2,3-Dihydroxybenzoate + NADH + H+ in the cytosol. (2S,3S)-2,3-dihydro-2,3-dihydroxybenzoate:NAD+ oxidoreductase (EC 1.3.1.28), encoded by btro:FJR70_07870.

Sphingolipid metabolism
- Sulfatide + H2O <-> Sulfate + Cerebroside + H+ in the cytosol. Sulfatide sulfohydrolase (EC 3.1.6.1, 3.1.6.8), encoded by mff:MFFC18_47990 or pod:PODO_17545 or plw:D5F53_27840 or vir:X953_15095.
- Ceramide + H2O <-> Sphingoid + Fatty acid in the cytosol. N-Acylsphingosine amidohydrolase (EC 3.5.1.23), encoded by nfr:ERS450000_03561 or mcz:BN45_10766.

Ethylbenzene degradation
- Benzoyl acetyl-CoA + CoA <-> Benzoyl-CoA + Acetyl-CoA in the cytosol. R05506 (EC 2.3.1.-, 2.3.1.16), encoded by mce:MCAN_28181 or mmi:MMAR_0142 or mfj:MFLOJ_47960 or mfj:MFLOJ_55850 or mit:OCO_20840 or aym:YM304_01060 or rpj:N234_10955 or mdu:MDUV_19970 or mshg:MSG_01227 or bcai:K788_0001075 or mye:AB431_15915 or bsol:FSW04_25125 or tsv:DSM104635_03035 or mmi:MMAR_4740.
- Ethylenzene + NADH + O2 + H+ -> cis-1,2-Dihydro-3-ethylcatechol + NAD in the cytosol. rxn03740 (EC 1.14.12.-), encoded by tos:Theos_2220.

S-methyl-5'-thioadenosine degradation III
- 5-Methylthioadenosine + H2O + H+ <-> 5'-Deoxy-5'-methylthioinosine + NH3 in the cytosol. S-Methyl-5'-Thioadenosine Amidohydrolase (EC 3.5.4.31), encoded by hra:EI982_13765.

Naphthalene degradation
- (2-Naphthyl)methanol + NAD <-> 2-Naphthaldehyde + NADH + H+ in the cytosol. Alcohol:Nad+ Oxidoreductase (EC 1.1.1.1), encoded by mid:MIP_03973 or esi:Exig_1536 or gjf:M493_14335 or bts:Btus_1061 or pact:CA264_20025 or bpe:BP0777 or myo:OEM_49560 or pca:Pcar_2506 or mchi:AN480_23350 or nfa:NFA_35620 or paj:PAJ_1939 or toy:FO059_07865 or mthn:4412656_03991 or mdx:BTO20_12475 or gpo:GPOL_c28920 or msa:Mycsm_01089 or rer:RER_36780 or laj:A0128_04240 or gta:BCM27_04540 or mfj:MFLOJ_41770.
- 1-Naphthalenemethanol + NAD <-> 1-Naphthaldehyde + NADH + H+ in the cytosol. 1-Hydroxymethylnaphthalene:Nad+ Oxidoreductase (EC 1.1.1.1), encoded by mid:MIP_03973 or esi:Exig_1536 or gjf:M493_14335 or bts:Btus_1061 or pact:CA264_20025 or bpe:BP0777 or myo:OEM_49560 or pca:Pcar_2506 or mchi:AN480_23350 or nfa:NFA_35620 or paj:PAJ_1939 or toy:FO059_07865 or mthn:4412656_03991 or mdx:BTO20_12475 or gpo:GPOL_c28920 or msa:Mycsm_01089 or rer:RER_36780 or laj:A0128_04240 or gta:BCM27_04540 or mfj:MFLOJ_41770.

unsaturated, even numbered fatty acid beta-oxidation
- 3-Hydroxybutanoyl-CoA <-> H2O + Crotonyl-CoA in the cytosol. Atech2 (EC 4.2.1.119, 4.2.1.17, 4.2.1.55), encoded by mmm:W7S_17590 or mit:OCO_28130 or mshg:MSG_04835 or mthn:4412656_03735 or mli:MULP_04610 or sen:SACE_5406 or sle:sle_61240 or axy:AXYL_00883 or mmal:CKJ54_03765 or mmi:MMAR_4536 or dex:HWD60_13890 or mcz:BN45_51058 or mye:AB431_25565 or mye:AB431_14425 or mav:MAV_1283 or mmi:MMAR_2863 or mhas:MHAS_00736 or mkn:MKAN_19490 or mtu:Rv0456c or mcht:MCHIJ_42380 or mkn:MKAN_08175 or fal:FRAAL4766 or sok:D0B54_16600 or mid:MIP_05653 or mli:MULP_00466 or pmob:HG718_14200 or mkn:MKAN_27170 or mia:OCU_48680 or mjd:JDM601_3765 or mfj:MFLOJ_07070 or mpa:MAP_1486c or mav:MAV_0867 or mmae:MMARE11_50640 or mmae:MMARE11_47820 or mmm:W7S_02540 or mit:OCO_08970 or mmi:MMAR_1004 or mrh:MycrhN_0133 or mul:MUL_0713 or mmal:CKJ54_06980 or mmal:CKJ54_02690 or mmal:CKJ54_08285 or mxe:MYXE_08310 or mye:AB431_01850.

molybdenum cofactor biosynthesis
- Molybdopterin + ATP <-> 5'-O-{[({[(5aR,8R,9aR)-2-amino-4-oxo-6-sulfanyl-7-sulfido-3,5,5a,8,9a,10-hexahydro-4H-pyrano[3,2-g]pteridin-8-yl]methoxy}phosphinato)oxy]phosphinato}adenosine + PPi in the cytosol. ATP:molybdopterin adenylyltransferase (EC 2.7.7.75), encoded by rpne:NCTC8284_03738 or cfm:BJL90_13390 or aba:Acid345_4649.
- Molybdate + H+ + 5'-O-{[({[(5aR,8R,9aR)-2-amino-4-oxo-6-sulfanyl-7-sulfido-3,5,5a,8,9a,10-hexahydro-4H-pyrano[3,2-g]pteridin-8-yl]methoxy}phosphinato)oxy]phosphinato}adenosine <-> Mo-molybdopterin + H2O + AMP in the cytosol. Adenylyl-Molybdopterin:Molybdate Molybdate Transferase (Amp-Forming) (EC 2.10.1.1), encoded by mtx:M943_05215 or iva:Isova_2221 or mir:OCQ_47170 or aai:AARI_04680 or nfa:NFA_45430.

pyruvate fermentation to acetate and lactate I
- NAD + CoA + Pyruvate <-> NADH + CO2 + Acetyl-CoA in the cytosol. Pyruvate Dehydrogenase (EC 1.2.1.-, 1.2.1.M10, 1.2.4.1), encoded by aey:CDG81_08295 or apak:AP3564_02675 or dor:Desor_4331 or mab:MAB_0897c or gsb:GSUB_12350 or mab:MAB_0895c or pcq:PcP3B5_36010 or pgm:PGRAT_22890 or swi:Swit_0839 or mav:MAV_2196 or mmae:MMARE11_38540 or mab:MAB_0894c or mtim:DIR46_25620 or mab:MAB_0896c or apra:G3A50_15575 or mshg:MSG_00681.

superpathway of cytosolic glycolysis (plants), pyruvate dehydrogenase and TCA cycle
- NAD + CoA + 2-Oxoglutarate <-> NADH + CO2 + Succinyl-CoA in the cytosol. 2-Oxoglutarate dehydrogenase complex (EC 1.2.1.M9, 1.2.4.2, 1.8.1.4), encoded by aey:CDG81_08295 or gob:Gobs_4170 or cmu:TC_0325 or gsb:GSUB_12350 or pcq:PcP3B5_36010 or pgm:PGRAT_22890 or mul:MUL_3575 or mab:MAB_0894c or mtim:DIR46_25620 or pca:Pcar_2941 or mshg:MSG_00681.

Bisphenol degradation
- 4'-Hydroxyacetophenone + NADPH + O2 -> 4-Hydroxyphenylacetate + H2O + NADP in the cytosol. 4-Hydroxyacetophenone Monooxygenase (EC 1.14.13.84), encoded by mfj:MFLOJ_54900 or mir:OCQ_24960 or mphl:MPHLCCUG_01020 or gta:BCM27_16285 or fri:FraEuI1c_3128 or mmc:Mmcs_0310.

Phenylpropanoid biosynthesis
- beta-D-Glucosyl-2-coumarinate + H2O <-> 2-Coumarinate + beta-D-Glucose in the cytosol. Beta-D-Glucosyl-2-Coumarinate Glucohydrolase (EC 3.2.1.21), encoded by mtu:Rv0186 or now:GBF35_11770 or lxy:O159_27230 or psei:GCE65_08370 or mfol:DXT68_14260.
- 5-Hydroxyferuloyl-CoA + S-Adenosyl-L-methionine <-> Sinapoyl-CoA + S-Adenosyl-homocysteine + H+ in the cytosol. S-Adenosyl-L-Methionine:Caffeoyl-Coa 3-O-Methyltransferase (EC 2.1.1.104), encoded by opr:Ocepr_0065 or tco:Theco_1395 or rca:Rcas_1933 or nkr:NKOR_04130.

beta-alanine biosynthesis II
- ATP + CoA + Propionate -> PPi + AMP + H+ + Propionyl-CoA in the cytosol. Propionate--Coa Ligase (EC 6.2.1.1, 6.2.1.17), encoded by cwo:Cwoe_4442 or rch:RUM_09930 or mrb:Mrub_1301 or mmi:MMAR_5155 or lok:Loa_02491.

acetyl-CoA fermentation to butanoate II
- 3-Hydroxybutanoyl-CoA + NADP <-> NADPH + H+ + Acetoacetyl-CoA in the cytosol. (S)-3-Hydroxybutanoyl-CoA:NADP+ oxidoreductase (EC 1.1.1.157, 1.1.1.36), encoded by mmi:MMAR_0793 or mmae:MMARE11_12880.

D-Alanine metabolism
- L-Alanine <-> D-Alanine in the cytosol. ALAR (EC 5.1.1.1), encoded by rrs:RoseRS_2559 or cbq:AL705_02610 or mkn:MKAN_20155.
- ATP + 2 D-Alanine -> Ala-Ala + ADP + Phosphate + H+ in the cytosol. ALAALAr (EC 6.3.2.4), encoded by mhad:B586_15595.

Ether lipid metabolism
- Plasmenylethanolamine + H2O <-> 1-Alkenyl-2-acylglycerol + H+ + Phosphoethanolamine in the cytosol. Plasmenylethanolamine ethanolamine phosphohydrolase (EC 3.1.4.3), encoded by mcq:BN44_40004 or mtf:TBFG_12374 or rfs:C1I64_05110.
- H2O + Plasmenylethanolamine <-> 2-Acyl-1-(1-alkenyl)-sn-glycero-3-phosphate + H+ + Aminoethanol in the cytosol. R07385 (EC 3.1.4.4), encoded by bum:AXG89_21185 or azo:azo1783 or rsp:RSP_0113 or pox:MB84_26790.

Tropane, piperidine and pyridine alkaloid biosynthesis
- (E)-Cinnamoyl-CoA + PLCT <-> (R)-Phenyllactyl-CoA + H+ + (E)-Cinnamate in the cytosol. (E)-cinnamoyl-CoA:(R)-phenyllactate CoA-transferase (EC 2.8.3.17), encoded by cld:CLSPO_c34120 or pcol:F1325_16665 or cby:CLM_3725 or cbb:CLD_1231 or cbl:CLK_2708 or cbo:CBO3292.

N-Glycan biosynthesis
- Dolichyl phosphate + H+ + GDP-mannose <-> Dolichyl phosphate D-mannose + GDP in the cytosol. GDPmannose:dolichyl-phosphate O-beta-D-mannosyltransferase (EC 2.4.1.83), encoded by mbu:Mbur_1615 or mkn:MKAN_01755 or mmae:MMARE11_22330 or mba:Mbar_A1132 or tbi:Tbis_1807 or noa:BKM31_23635.

rebeccamycin biosynthesis
- 1,11-dichloro-12-(beta-D-glucopyranosyl)-12,13-dihydro-5H-indolo[2,3-a]pyrrolo[3,4-c]carbazole-5,7(6H)-dione + H2O <-> Dichloroarcyriaflavin A + beta-D-Glucose in the cytosol. 4'-demethylrebeccamycin D-glucose-lyase (EC 4.3.3.5), encoded by ag:BAC10673.

cyanate degradation
- H+ + H2CO3 <-> H2O + CO2 in the cytosol. Carbonic acid hydro-lyase (EC 4.2.1.1), encoded by mmi:MMAR_0913 or mmae:MMARE11_12320 or mshg:MSG_04587 or mul:MUL_3998.

superpathway of seleno-compound metabolism
- O-Acetyl-L-serine + Selenide <-> Selenocysteine + Acetate in the cytosol. O3-Acetyl-L-serine acetate-lyase (adding hydrogen sulfide) (EC 2.5.1.47), encoded by mkn:MKAN_12885 or mkn:MKAN_04640 or pfla:Pflav_073950.

Butirosin and neomycin biosynthesis
- NAD + FMNH2 <-> NADH + FMN + H+ in the cytosol. FMNH2:NAD+ oxidoreductase (EC 1.5.1.-, 1.5.1.29, 1.5.1.39), encoded by sro:Sros_4170 or svc:STVA_36340 or erz:ER308_20105.
- NADPH + FMN + H+ <-> NADP + FMNH2 in the cytosol. FMN reductase (EC 1.5.1.-, 1.5.1.29, 1.5.1.38), encoded by sro:Sros_4170 or svc:STVA_36340 or srub:C2R22_21660 or erz:ER308_20105.

Puromycin biosynthesis
- N6,N6,O-Trimethylpuromycin-5'-phosphate + Acetyl-CoA -> N-Acetyl-N6,N6,O-tridemethylpuromycin-5'-phosphate + CoA + H+ in the cytosol. rxn03942 (EC 2.3.-.-), encoded by ag:AAA64928.
- N-Acetylpuromycin + H2O <-> Puromycin + Acetate in the cytosol. R05677, encoded by ag:CAA63158.

citrate lyase activation
- ATP + Dephospho-CoA <-> 2'-(5''-triphosphoribosyl)-3'-dephospho-CoA + Adenine in the cytosol. Atp:3'-Dephospho-Coa 5-Triphosphoribosyltransferase (EC 2.4.2.52, 2.7.8.25), encoded by auh:AWM75_07060.

Aminoacyl-tRNA biosynthesis
- Glu-tRNA(Gln) + H2O + ATP + L-Glutamine <-> Gln-tRNA(Gln) + ADP + Phosphate + L-Glutamate + H+ in the cytosol. Glu-Trna(Gln):L-Glutamine Amido-Ligase(Adp-Forming) (EC 6.3.5.7), encoded by mmal:CKJ54_17435 or mkn:MKAN_23500 or mcx:BN42_41019.
- Asn-tRNA(Asn) + ADP + Phosphate + L-Glutamate + 2 H+ <-> Asp-tRNA(Asn) + H2O + ATP + L-Glutamine in the cytosol. Asp-tRNA(Asn):L-glutamine amido-ligase (ADP-forming) (EC 6.3.5.6), encoded by mmal:CKJ54_17435 or mkn:MKAN_23500 or mcx:BN42_41019.

Phosphonate and phosphinate metabolism
- Demethylphosphinothricin + Acetyl-CoA <-> CoA + H+ + N-Adpt in the cytosol. acetyl-CoA:demethylphosphinothricin N-acetyltransferase (EC 2.3.1.-, 2.3.1.183), encoded by ag:CAA35093.
- N-Adpt + H2O + 3 ATP + 2 L-Alanine <-> N-Acetyldemethylphosphinothricin tripeptide + 3 PPi + 3 AMP + 6 H+ in the cytosol. N-acetyldemethylphosphinothricin:L-alanine:L-alanine ligase(AMP-forming), encoded by ag:CAJ14039.

enterobacterial common antigen biosynthesis
- UDP-N-acetylglucosamine + Undecaprenylphosphate <-> Undecaprenyl diphospho N-acetyl-glucosamine + UMP in the cytosol. Udp-N-Acetyl-D-Glucosamine:Undecaprenyl-Phosphate N-Acetyl-D-Glucosamine Phosphotransferase (EC 2.7.8.33), encoded by mhad:B586_08130.

methanol oxidation to carbon dioxide
- (1S,2R,3R,4S,5S,6R)-2,3,4,5,6-pentahydroxycyclohexyl 2-{[N-acetyl-S-(hydroxymethyl)-L-cysteinyl]amino}-2-deoxy-alpha-D-glucopyranoside + NAD <-> S-Formylmycothiol + NADH + H+ in the cytosol. S-(Hydroxymethyl)Mycothiol:Nad+ Oxidoreductase (EC 1.1.1.306), encoded by bfa:Bfae_21860 or mfj:MFLOJ_00330.

glycerol degradation V
- Glycerone + Phosphoenolpyruvate -> Pyruvate + Glycerone-phosphate in the cytosol. Phosphoenolpyruvate:glycerone phosphotransferase (EC 2.7.1.121), encoded by pseq:AD006_24940.

Lipoic acid metabolism
- Apoprotein + Octanoyl-ACP <-> Protein N6-(octanoyl)lysine + H+ + ACP in the cytosol. octanoyl-[acp]:protein N6-octanoyltransferase (EC 2.3.1.181), encoded by mfj:MFLOJ_00990.

Polyketide sugar unit biosynthesis
- dTDP-3-amino-3,4,6-trideoxy-alpha-D-glucose + 2 S-Adenosyl-L-methionine -> dTDP-alpha-D-desosamine + 2 S-Adenosyl-homocysteine + 2 H+ in the cytosol. S-Adenosyl-L-Methionine:Dtdp-3-Amino-3,4,6-Trideoxy-Alpha-D-Glucopyranose 3-N,N-Dimethyltransferase (EC 2.1.1.234), encoded by psuu:Psuf_058140.

4-hydroxyphenylacetate degradation
- 4-Hydroxy-2-ketopimelate <-> Pyruvate + 4-Oxobutanoate in the cytosol. 4-Hydroxy-2-Oxo-Heptandioate Succinate Semialdehyde-Lyase (Pyruvate-Forming) (EC 4.1.2.-, 4.1.2.52), encoded by mao:MAP4_0181 or mid:MIP_02720.

Caffeine metabolism
- Caffeine + O2 + 2 H+ -> 1,3,7-Trimethyluric acid + H2O in the cytosol. R07980_c (EC 1.17.5.-, 1.17.5.2), encoded by ag:ADH15879.

bile acid 7alpha-dehydroxylation
- 7alpha,12alpha-Dihydroxy-3-oxochol-4-enoate -> 12alpha-Hydroxy-3-oxochola-4,6-dienoate + H2O in the cytosol. 7alpha,12alpha-dihydroxy-3-oxochol-4-enoate hydro-lyase (EC 4.2.1.106), encoded by ag:AAC45413.

gallate degradation II
- Gallate + O2 -> 2-Pyrone-4,6-dicarboxylate + H2O + H+ in the cytosol. Gallate:oxygen 3,4-oxidoreductase (decyclizing) (EC 1.13.11.3), encoded by mfj:MFLOJ_13290 or mpa:MAP_2730c.

Clavulanic acid biosynthesis
- Clavulanate-9-aldehyde + NADPH + H+ <-> Clavulanate + NADP in the cytosol. clavulanate:NADP+ oxidoreductase, encoded by sclf:BB341_07840.

Biosynthesis of vancomycin group antibiotics
- dTDP-3-amino-2,3,6-trideoxy-D-threo-hexopyranos-4-ulose + S-Adenosyl-L-methionine -> dTDP-3-amino-2,3,6-trideoxy-C-methyl-D-erythro-hexopyranos-4-ulose + S-Adenosyl-homocysteine + H+ in the cytosol. rxn04476, encoded by ahm:TL08_05820.

nylon-6 oligomer degradation
- N-(6-Aminohexanoyl)-6-aminohexanoate + H2O <-> 2 Epsilcapramine in the cytosol. N-(6-Aminohexanoyl)-6-aminohexanoate amidohydrolase (EC 3.5.1.46), encoded by ag:BAA05087.

sulfide oxidation III (persulfide dioxygenase)
- S-Sulfanylglutathione + H2O + O2 -> GSH + H+ + Sulfite in the cytosol. S-sulfanylglutathione:oxygen oxidoreductase (EC 1.13.11.18), encoded by acid:CBP33_02545.

capsaicin biosynthesis
- 3 H2O + H+ + Isobutyryl-CoA + 2 Malonyl-acyl-carrierprotein- <-> (E)-8-methyl-6-nonenoate + 4 O2 + CoA + 2 ACP in the cytosol. RXN-8926, no gene assigned.
- 9 NADPH + 8 H+ + Isobutyryl-CoA + 2 Malonyl-acyl-carrierprotein- <-> 5 H2O + 9 NADP + CoA + 2 ACP + (E)-8-methyl-6-nonenoate in the cytosol. rxn41088_c, no gene assigned.

L-lysine biosynthesis I
- Pyruvate + L-Aspartate4-semialdehyde -> Dihydrodipicolinate + 2 H2O + H+ in the cytosol. L-Aspartate-4-Semialdehyde Hydro-Lyase (Adding Pyruvate And Cyclizing) (EC 4.2.1.52), no gene assigned.

poly(ribitol phosphate) wall teichoic acid biosynthesis I (B. subtilis)
- Undecaprenyl diphospho N-acetyl-glucosamine + UDP-N-acetyl-D-mannosamine <-> N-Acetyl-beta-D-mannosaminyl-1,4-N-acetyl-D- glucosaminyldiphosphoundecaprenol + UDP in the cytosol. Udp-N-Acetyl-D-Mannosamine:N-Acetyl-Beta-D-Glucosaminyldiphosphoundecaprenol Beta-1,4-N-Acetylmannosaminyltransferase (EC 2.4.1.187), no gene assigned.

L-methionine biosynthesis IV (archaea)
- 2 Reduced-ferredoxins + 3 H+ + H2S + L-Aspartate4-semialdehyde <-> 2 Oxidized-ferredoxins + H2O + Homocysteine in the cytosol. rxn41427_c (EC 2.8.1.m), no gene assigned.

rubber biosynthesis
- Isopentenyldiphosphate + Farnesyldiphosphate -> trans,trans,cis-Geranylgeranyl diphosphate + PPi + H+ in the cytosol. Farnesyl Diphosphate:Isopentenyl Diphosphate Farnesyl Cistransferase (EC 2.5.1.-), no gene assigned.

anaerobic aromatic compound degradation (Thauera aromatica)
- H2O + Phenylacetyl-CoA + 2 Ubiquinone-8 -> Phenylglyoxylyl-CoA + 2 Ubiquinol-8 in the cytosol. phenylacetyl-CoA dehydrogenase (EC 1.17.5.1), no gene assigned.

mevalonate pathway II (archaea)
- H+ + 5-phosphomevalonate -> H2O + CO2 + Isopentenyl phosphate in the cytosol. phosphomevalonate decarboxylase, no gene assigned.

iron reduction and absorption
- 2 Fe2+ [extracellular] <-> 2 Fe2+ [cytosol]. RXN-9458.ce, no gene assigned.